Hyphomicrobium-nitrativorans (paromita98/RECONSTRUCTION-OF-GENOME-SCALE-METABOLIC-MODEL): L-phenylalanine biosynthesis III (cytosolic, plants)
Organism: Hyphomicrobium nitrativorans
6 reactions and 3 genes.

1. L-arogenate hydro-lyase (decarboxylating; L-phenylalanine-forming), EC 4.2.1.51
   H+ + Pretyrosine -> CO2 + H2O + L-Phenylalanine  (cytosol)
   Genes: NC_022997_1_1110490_1109675
   KEGG R00691; MetaNetX MNXR95958

2. L-Phenylalanine:2-oxoglutarate aminotransferase, EC 2.6.1.1, 2.6.1.57, 2.6.1.27
   2-Oxoglutarate + L-Phenylalanine <-> L-Glutamate + Phenylpyruvate  (cytosol)
   Genes: NC_022997_1_1834355_1835497 or NC_022997_1_1912872_1914077
   MetaNetX MNXR102631

3. L-Tyrosine:2-oxoglutarate aminotransferase, EC 2.6.1.1
   2-Oxoglutarate + L-Tyrosine <-> L-Glutamate + p-hydroxyphenylpyruvate  (cytosol)
   Genes: NC_022997_1_1834355_1835497 or NC_022997_1_1912872_1914077
   KEGG R00734; MetaNetX MNXR105000

4. 2-keto-4-methylthiobutyrate transamination, EC 2.6.1.57
   L-Glutamate + 4-methylthio 2-oxobutyrate <-> 2-Oxoglutarate + L-Methionine  (cytosol)
   Genes: NC_022997_1_1834355_1835497
   KEGG R07396; MetaNetX MNXR95923

5. L-arogenate:2-oxoglutarate aminotransferase, EC 2.6.1.78
   Oxaloacetate + Pretyrosine <-> L-Aspartate + Prephenate  (cytosol)
   Genes: NC_022997_1_1834355_1835497 or NC_022997_1_1912872_1914077
   KEGG R01731; MetaNetX MNXR107146

6. prephenate hydro-lyase (decarboxylating; phenylpyruvate-forming), EC 4.2.1.51
   H+ + Prephenate -> CO2 + H2O + Phenylpyruvate  (cytosol)
   Genes: NC_022997_1_1110490_1109675
   MetaNetX MNXR103123